Terpenoid backbone biosynthesis in Bartonella ancashensis
Subsystem of 1318743.3 (emmamglass/ProbioticsAndWomensHealth), a genome-scale metabolic model of Bartonella ancashensis. It holds 8 reactions and 7 genes.
The model file names no subsystems; reactions are grouped by the subsystem or pathway that their identifiers have in BiGG, VMH, KEGG or MetaCyc, so a group may be only a fragment of its pathway.
Identifiers like banc:PU02_0342 are KEGG genes, often of other species, which seem to stand in for this genome's matching genes.

reaction | equation | compartment | EC | gene rule | PMID
rxn32619_c: (E)-4-hydroxy-3-methylbut-2-en-1-yl-diphosphate:oxidized ferredoxin | 2-C-methyl-D-erythritol2-4-cyclodiphosphate + 2 H+ + 2 Reducedferredoxin ⇌ H2O + 1-Hydroxy-2-methyl-2-butenyl 4-diphosphate + 2 Oxidizedferredoxin | cytosol | 1.17.7.1 | banc:PU02_0342 | -
rxn26481_c: (E)-4-hydroxy-3-methylbut-2-en-1-yl diphosphate reductase | 1-Hydroxy-2-methyl-2-butenyl 4-diphosphate + NADH + H+ → DMAPP + H2O + NAD | cytosol | 1.17.1.2 | sth:STH1670 or banc:PU02_1240 | -
rxn38135_c: (2E,6E)-farnesyl diphosphate synthetase | Isopentenyldiphosphate + DMAPP → PPi + H+ + Geranyldiphosphate | cytosol | 2.5.1.1 | banc:PU02_0341 | -
rxn38104_c: (2E,6E)-farnesyl diphosphate synthase | Geranyldiphosphate + Isopentenyldiphosphate → PPi + H+ + Farnesyldiphosphate | cytosol | 2.5.1.10 | banc:PU02_0341 | -
rxn09037_c: (2E,6E)-Farnesyl-Diphosphate:Isopentenyl-Diphosphate Farnesyltranstransferase (Adding 5 Isopentenyl Units) | Farnesyldiphosphate + 5 Isopentenyldiphosphate → Farnesylfarnesylgeraniol + 5 PPi + 5 H+ | cytosol | 2.5.1.90 | banc:PU02_1264 | -
rxn19956_c: (E)-4-hydroxy-3-methylbut-2-en-1-yl diphosphate reductase | NADPH + H+ + 1-Hydroxy-2-methyl-2-butenyl 4-diphosphate → Isopentenyldiphosphate + H2O + NADP | cytosol | 1.17.1.2 | sth:STH1670 or banc:PU02_1240 | -
rxn28646_c: 2-C-methyl-D-erythritol 2,4-cyclodiphosphate synthase | CMP + 2-C-methyl-D-erythritol2-4-cyclodiphosphate → 2-phospho-4--cytidine5-diphospho-2-C-methyl-D-erythritol | cytosol | 4.6.1.12 | banc:PU02_1118 | -
rxn27525_c: Cdp-Me Kinase | 4--cytidine5-diphospho-2-C-methyl-D-erythritol + ATP ⇌ ADP + H+ + 2-phospho-4--cytidine5-diphospho-2-C-methyl-D-erythritol | cytosol | 2.7.1.148 | banc:PU02_1260 | -